One subsystem of Mergem of iABA974 (mergem v1.1.0) (AzizBenA/iABA974_SoF1_GEM), a genome-scale metabolic model of an organism or community that the file does not name: 7 reactions and 7 genes.
The model file names no subsystems; reactions are grouped by the subsystem or pathway that their identifiers have in BiGG, VMH, KEGG or MetaCyc, so a group may be only a fragment of its pathway.

1. Acyl-CoA dehydrogenase (butanoyl-CoA), EC 1.3.1.44, 1.3.1.9, 1.3.99.2
   Crotonoyl-CoA + H+ + NADH → Butanoyl-CoA + NAD+  (cytosol)
   Genes: AAFOLC_10690

2. Acyl-CoA dehydrogenase (hexanoyl-CoA), EC 1.3.1.44
   H+ + Trans-Hex-2-enoyl-CoA + NADH ⇌ Hexanoyl-CoA (n-C6:0CoA) + NAD+  (cytosol)
   Genes: AAFOLC_10690

3. Acyl-CoA dehydrogenase (octanoyl-CoA), EC 1.3.99.3
   NAD+ + Octanoyl-CoA (n-C8:0CoA) ⇌ H+ + NADH + Trans-Oct-2-enoyl-CoA  (cytosol)
   Genes: AAFOLC_10690

4. Fatty acid  CoA ligase  tetradecanoate, EC 6.2.1.3
   ATP + CoA + Tetradecanoate (n-C14:0) → AMP + Diphosphate + Tetradecanoyl-CoA (n-C14:0CoA)  (cytosol)
   Genes: AAFOLC_04705 or AAFOLC_17045 or AAFOLC_19785

5. Acyl-CoA dehydrogenase (tetradecanoyl-CoA), EC 1.3.99.3
   NAD+ + Tetradecanoyl-CoA (n-C14:0CoA) ⇌ H+ + NADH + Trans-Tetradec-2-enoyl-CoA  (cytosol)
   Genes: AAFOLC_10690

6. HBCH
   (S)-3-Hydroxybutanoyl-CoA + 4 H+ → Crotonyl-CoA + H2O  (cytosol)
   Genes: AAFOLC_14765 or AAFOLC_17620

7. R hydroxy acyl CoA thioesterase  C40
   (R)-3-Hydroxybutyryl-CoA + H2O → (R)-3-Hydroxybutanoate + CoA + H+  (cytosol)
   Genes: AAFOLC_00890

Subsystem: Fatty Acid Degradation